Pyrimidine metabolism in Arabidopsis thaliana
Subsystem of Model Exported from COBRA Toolbox (emilpaulitz/PCM), a genome-scale metabolic model of Arabidopsis thaliana. It holds 32 reactions and 154 genes.

1. carbamoyl-phosphate:L-aspartate carbamoyltransferase (R01397), EC 2.1.3.2
   Aspartate + Carbamoyl phosphate => Orthophosphate + H+, proton + N-Carbamoyl-L-aspartate  (chloroplast)
   Genes: LOC115714382 or lcl_NC_044373.1_prot_XP_030498926.1_1817
   Rhea 20013, 20014; KEGG R01397; MetaNetX MNXR192558

2. ATP:dTDP phosphotransferase (R02093), EC 2.7.4.6
   Adenosine 5-triphosphate + H+, proton + dTDP <=> Adenosine 5-diphosphate + dTTP  (chloroplast)
   Genes: NDPK3 or NDPK2 or AT4G23900
   Rhea 27682, 27683; KEGG R02093; MetaNetX MNXR101937

3. ATP:UMP phosphotransferase (R00158), EC 2.7.4.14, 2.7.4.22
   Adenosine 5-triphosphate + Uridine 5-phosphate <=> Adenosine 5-diphosphate + Uridine diphosphate  (chloroplast)
   Genes: AT3G18680
   Rhea 24400, 24401; KEGG R00158; MetaNetX MNXR188974

4. ATP:dCDP phosphotransferase (R02326), EC 2.7.4.6
   Adenosine 5-triphosphate + H+, proton + dCDP <=> Adenosine 5-diphosphate + dCTP  (chloroplast)
   Genes: NDPK3 or NDPK2 or AT4G23900
   Rhea 27678, 27679; KEGG R02326; MetaNetX MNXR101939

5. ATP:dUDP phosphotransferase (R02331), EC 2.7.4.6
   Adenosine 5-triphosphate + dUDP <=> Adenosine 5-diphosphate + dUTP  (chloroplast)
   Genes: NDPK3 or NDPK2 or AT4G23900
   Rhea 28582, 28583; KEGG R02331; MetaNetX MNXR101938

6. ATP:CMP phosphotransferase (R00512), EC 2.7.4.14, 2.7.4.25
   Adenosine 5-triphosphate + Cytidine 5-monophosphate <=> Adenosine 5-diphosphate + CDP  (chloroplast)
   Genes: A0A699GDF5
   Rhea 11600, 11601; KEGG R00512; MetaNetX MNXR190870
   Note: Imported from aragem model, gpr from Uniprot

7. ATP:CDP phosphotransferase (R00570), EC 2.7.4.6
   Adenosine 5-triphosphate + CDP => Adenosine 5-diphosphate + Cytidine triphosphate  (chloroplast)
   Genes: LOC115710333
   Rhea 25237, 25238; KEGG R00570; MetaNetX MNXR188503

8. 2'-deoxycytidine diphosphate:oxidized-thioredoxin 2'-oxidoreductase (R02024), EC 1.17.4.1
   3 H+, proton + CDP + Thioredoxin => H2O, water + dCDP + Thioredoxin disulfide  (chloroplast)
   KEGG R02024; MetaNetX MNXR146327
   Note: Evidence and GPR from Uniprot or BRENDA

9. cytidine-5'-monophosphate phosphohydrolase (R00511), EC 3.1.3.5, 3.1.3.91
   H2O, water + Cytidine 5-monophosphate => Orthophosphate + Cytidine  (chloroplast)
   Genes: GRMZM2G044819_T01.CDS or GRMZM2G044819_T02.CDS or GRMZM2G044819_T03.CDS
   Rhea 29367, 29368; KEGG R00511; MetaNetX MNXR188531
   Note: Evidence and GPR from Uniprot or BRENDA

10. ATP:cytidine 5'-phosphotransferase (R00513), EC 2.7.1.213, 2.7.1.48
   Adenosine 5-triphosphate + Cytidine => Adenosine 5-diphosphate + Cytidine 5-monophosphate + H+, proton  (chloroplast)
   Genes: UKL2 or UK/UPRT1
   Rhea 24674, 24675; KEGG R00513; MetaNetX MNXR190860
   Note: Imported from aragem model, gpr from Uniprot

11. ATP:dTMP phosphotransferase (R02094), EC 2.7.4.12, 2.7.4.9
   Adenosine 5-triphosphate + H+, proton + dTMP => Adenosine 5-diphosphate + dTDP  (chloroplast)
   Rhea 13517, 13518; KEGG R02094; MetaNetX MNXR97804
   Note: Imported from aragem model, gpr from Uniprot

12. ATP:deoxyuridine 5'-phosphotransferase (R02099), EC 2.7.1.145, 2.7.1.21
   Adenosine 5-triphosphate + H+, proton + Deoxyuridine => Adenosine 5-diphosphate + dUMP  (chloroplast)
   Rhea 28206, 28207; KEGG R02099; MetaNetX MNXR97817
   Note: Imported from aragem model, gpr from Uniprot

13. 5,10-methylenetetrahydrofolate,NADPH:dUMP C-methyltransferase (R06613), EC 2.1.1.148
   NADPH + H+, proton + 5,10-Methylenetetrahydrofolate + dUMP => NADP+ + 5,6,7,8-Tetrahydrofolate + dTMP  (chloroplast)
   Genes: GRMZM2G003109_T01.CDS or GRMZM2G161337_T02.CDS or GRMZM2G161337_T01.CDS or GRMZM2G161337_T03.CDS or AC206201.3_FGT004.CDS
   Rhea 29043, 29044; KEGG R06613; MetaNetX MNXR188918
   Note: Evidence and GPR from Uniprot or BRENDA

14. 5,6-Dihydrouracil:NADP+ oxidoreductase (R00978), EC 1.3.1.2
   NADP+ + 5,6-Dihydrouracil <=> NADPH + H+, proton + Uracil  (chloroplast)
   Genes: PYD1
   Rhea 18093, 18094; KEGG R00978; MetaNetX MNXR198955

15. dUTP nucleotidohydrolase (R02100), EC 3.6.1.23
   H2O, water + H+, proton + dUTP => Diphosphate, Pyrophosphate + dUMP  (chloroplast)
   Genes: unknown gene
   Rhea 10248, 10249; KEGG R02100; MetaNetX MNXR97822
   Note: Evidence and GPR from Uniprot or BRENDA

16. UMP:diphosphate phospho-alpha-D-ribosyltransferase (R00966), EC 2.4.2.9
   Diphosphate, Pyrophosphate + Uridine 5-phosphate <=> Uracil + 5-Phosphoribosyl 1-pyrophosphate  (chloroplast)
   Genes: UPP
   Rhea 13017, 13018; KEGG R00966; MetaNetX MNXR198519

17. uracil hydro-lyase (adding D-ribose 5-phosphate;pseudouridine-5'-phosphate-forming) (R01055), EC 4.2.1.70
   2 H+, proton + Uracil + D-Ribose 5-phosphate <=> H2O, water + Pseudouridine 5'-phosphate  (chloroplast)
   Genes: Potri.013G154200 or Potri.009G048600 or Potri.002G014366 or Potri.005G199300 or Potri.002G014432 or Potri.005G247000 or Potri.001G254001
   Rhea 18337, 18338; KEGG R01055; MetaNetX MNXR198505
   Note: Evidence and GPR from Uniprot or BRENDA

18. uridine 5'-monophosphate phosphohydrolase (R00963), EC 3.1.3.5
   H2O, water + Uridine 5-phosphate => Orthophosphate + Uridine  (chloroplast)
   Genes: GRMZM2G044819_T01.CDS or GRMZM2G044819_T02.CDS or GRMZM2G044819_T03.CDS
   Rhea 29359, 29360; KEGG R00963; MetaNetX MNXR188529
   Note: Evidence and GPR from Uniprot or BRENDA

19. ATP:uridine 5'-phosphotransferase (R00964), EC 2.7.1.213, 2.7.1.48
   Adenosine 5-triphosphate + Uridine => Adenosine 5-diphosphate + H+, proton + Uridine 5-phosphate  (chloroplast)
   Genes: UKL2 or UK/UPRT1
   Rhea 16825, 16826; KEGG R00964; MetaNetX MNXR188986
   Note: Imported from aragem model, gpr from Uniprot

20. 3-ureidopropanoate amidohydrolase (R00905), EC 3.5.1.6
   H2O, water + H+, proton + 3-Ureidopropionate => CO2, carbon dioxide + Ammonia + beta-Alanine  (chloroplast)
   Genes: unknown gene
   Rhea 11184, 11185; KEGG R00905; MetaNetX MNXR96347
   Note: Evidence and GPR from Uniprot or BRENDA

21. cytidine aminohydrolase (R01878), EC 3.5.4.5
   H2O, water + H+, proton + Cytidine => Ammonia + Uridine  (chloroplast)
   Genes: Potri.006G150600 or Potri.018G066400
   Rhea 16069, 16070; KEGG R01878; MetaNetX MNXR190856
   Note: Evidence and GPR from Uniprot or BRENDA

22. GTP:uridine 5'-phosphotransferase (R00968), EC 2.7.1.48
   Guanosine triphosphate + Uridine => Guanosine diphosphate + H+, proton + Uridine 5-phosphate  (chloroplast)
   Genes: UKL2 or UK/UPRT1
   Rhea 27650, 27651; KEGG R00968; MetaNetX MNXR188988
   Note: Imported from aragem model, gpr from Uniprot

23. UTP:formate 2'-oxidoreductase (R11635), EC 1.1.98.6
   Formate + Uridine triphosphate + H+, proton => H2O, water + CO2, carbon dioxide + dUTP  (chloroplast)
   Rhea 51628, 51629; KEGG R11635; MetaNetX MNXR123408
   Note: Evidence and GPR from Uniprot or BRENDA

24. dUTP nucleotidohydrolase (R02330), EC 3.6.1.39
   H2O, water + dUTP => Orthophosphate + H+, proton + dUDP  (chloroplast)
   Genes: GRMZM2G175867_T02.CDS or GRMZM2G127230_T02.CDS or GRMZM2G110408_T01.CDS or GRMZM2G162529_T01.CDS or GRMZM2G460396_T01.CDS or GRMZM2G373175_T01.CDS or GRMZM5G866100_T01.CDS or GRMZM2G116634_T01.CDS or GRMZM2G448389_T01.CDS or GRMZM2G113093_T02.CDS or GRMZM2G035338_T02.CDS or GRMZM2G432390_T01.CDS or GRMZM2G113093_T01.CDS or GRMZM2G320325_T02.CDS or GRMZM2G162800_T01.CDS or GRMZM2G163193_T01.CDS or GRMZM2G163193_T04.CDS or GRMZM2G126361_T01.CDS or GRMZM2G373175_T02.CDS or GRMZM2G162800_T02.CDS or GRMZM2G419806_T02.CDS or GRMZM2G142383_T01.CDS or GRMZM2G111511_T01.CDS or GRMZM2G111511_T02.CDS or GRMZM2G069422_T01.CDS or GRMZM2G111511_T03.CDS or GRMZM2G156158_T01.CDS or GRMZM2G320325_T01.CDS or GRMZM2G164649_T03.CDS or GRMZM2G062854_T01.CDS or GRMZM2G320325_T03.CDS or GRMZM2G162968_T01.CDS or GRMZM2G016602_T03.CDS or GRMZM2G087598_T02.CDS or GRMZM2G043453_T02.CDS or GRMZM2G016602_T02.CDS or GRMZM2G389118_T01.CDS or GRMZM2G387383_T01.CDS or GRMZM2G156158_T02.CDS or GRMZM2G175867_T01.CDS or GRMZM5G868168_T03.CDS or GRMZM2G177070_T01.CDS or GRMZM2G113056_T02.CDS or GRMZM2G069422_T02.CDS or GRMZM2G130121_T01.CDS or GRMZM2G072865_T06.CDS or GRMZM2G448142_T01.CDS or GRMZM2G072865_T02.CDS or GRMZM2G385622_T01.CDS or GRMZM2G158024_T02.CDS or GRMZM2G463280_T01.CDS or GRMZM2G156158_T03.CDS or GRMZM2G127230_T01.CDS or GRMZM2G111511_T04.CDS or GRMZM2G463280_T02.CDS or GRMZM2G074103_T02.CDS or GRMZM2G149567_T02.CDS or GRMZM2G058954_T01.CDS or GRMZM5G868168_T01.CDS or GRMZM2G142383_T02.CDS or GRMZM2G074103_T01.CDS or GRMZM2G003984_T01.CDS or GRMZM2G164649_T04.CDS or GRMZM2G351125_T01.CDS or GRMZM2G072865_T04.CDS or GRMZM2G164649_T02.CDS or GRMZM2G009443_T01.CDS or GRMZM2G156069_T01.CDS or GRMZM2G074103_T03.CDS or GRMZM2G074103_T04.CDS or GRMZM2G123922_T01.CDS or GRMZM2G172230_T01.CDS or GRMZM2G158024_T01.CDS or GRMZM2G001084_T01.CDS or GRMZM2G111511_T05.CDS or GRMZM2G016602_T01.CDS or GRMZM2G163193_T02.CDS or GRMZM2G128434_T01.CDS or GRMZM2G448142_T03.CDS or GRMZM2G113056_T01.CDS or GRMZM2G119345_T02.CDS or GRMZM2G164649_T01.CDS or GRMZM2G004040_T01.CDS or GRMZM2G072865_T01.CDS or GRMZM2G162529_T02.CDS or GRMZM2G087598_T03.CDS or GRMZM2G419806_T03.CDS or GRMZM2G126361_T02.CDS or GRMZM2G110408_T02.CDS or GRMZM2G164835_T01.CDS or GRMZM2G072865_T03.CDS or GRMZM2G399212_T01.CDS or GRMZM2G110408_T03.CDS or GRMZM5G868168_T04.CDS or GRMZM2G035338_T01.CDS or GRMZM2G026024_T01.CDS or GRMZM2G048836_T01.CDS or GRMZM2G016602_T04.CDS or GRMZM2G011319_T01.CDS or GRMZM2G348956_T01.CDS or GRMZM2G147819_T01.CDS or GRMZM2G126361_T03.CDS or GRMZM2G444034_T01.CDS or GRMZM2G077361_T01.CDS or GRMZM5G868168_T02.CDS or GRMZM2G162800_T03.CDS or GRMZM2G448142_T02.CDS or GRMZM2G149567_T01.CDS or GRMZM2G419806_T01.CDS or GRMZM2G163193_T03.CDS or GRMZM2G119345_T01.CDS or GRMZM2G011319_T02.CDS or GRMZM2G302233_T01.CDS or GRMZM2G162282_T01.CDS or GRMZM5G808402_T01.CDS or GRMZM2G105570_T01.CDS or GRMZM2G116634_T02.CDS or GRMZM2G072865_T05.CDS or GRMZM2G043453_T01.CDS or GRMZM2G087598_T01.CDS or GRMZM2G026024_T02.CDS
   Rhea 64968, 64969; KEGG R02330; MetaNetX MNXR102047
   Note: Evidence and GPR from Uniprot or BRENDA

25. ATP:pseudouridine 5'-phosphotransferase (R03315), EC 2.7.1.83
   Adenosine 5-triphosphate + H+, proton + Pseudouridine => Adenosine 5-diphosphate + Pseudouridine 5'-phosphate  (chloroplast)
   Genes: Potri.004G151600 or Potri.004G152100
   Rhea 22448, 22449; KEGG R03315; MetaNetX MNXR108088
   Note: Evidence and GPR from Uniprot or BRENDA

26. deoxycytidine aminohydrolase (R02485), EC 3.5.4.5
   H2O, water + H+, proton + Deoxycytidine => Ammonia + Deoxyuridine  (chloroplast)
   Genes: Potri.006G150600 or Potri.018G066400
   Rhea 13433, 13434; KEGG R02485; MetaNetX MNXR97207
   Note: Evidence and GPR from Uniprot or BRENDA

27. dCMP aminohydrolase (R01663), EC 3.5.4.12
   H2O, water + H+, proton + dCMP => Ammonia + dUMP  (chloroplast)
   Genes: Potri.012G097800 or Potri.015G096400
   Rhea 22924, 22925; KEGG R01663; MetaNetX MNXR155691
   Note: Evidence and GPR from Uniprot or BRENDA

28. 5,6-dihydrouracil amidohydrolase (R02269), EC 3.5.2.2
   H2O, water + 5,6-Dihydrouracil <=> 3-Ureidopropionate  (chloroplast)
   Genes: unknown gene
   Rhea 16121, 16122; KEGG R02269; MetaNetX MNXR97432
   Note: Evidence and GPR from Uniprot or BRENDA

29. dCTP aminohydrolase (R02325), EC 3.5.4.13
   H2O, water + dCTP => Ammonia + 3 H+, proton + dUTP  (chloroplast)
   Rhea 22680, 22681; KEGG R02325; MetaNetX MNXR155694
   Note: Evidence and GPR from Uniprot or BRENDA

30. GTP:cytidine 5'-phosphotransferase (R00517), EC 2.7.1.48
   Guanosine triphosphate + Cytidine => Guanosine diphosphate + Cytidine 5-monophosphate + H+, proton  (chloroplast)
   Genes: UKL2 or UK/UPRT1
   Rhea 28162, 28163; KEGG R00517; MetaNetX MNXR190862
   Note: Imported from aragem model, gpr from Uniprot

31. ATP:UDP phosphotransferase (R00156), EC 2.7.4.6
   Adenosine 5-triphosphate + Uridine diphosphate => Adenosine 5-diphosphate + Uridine triphosphate  (chloroplast)
   Genes: LOC115710333
   Rhea 25098, 25099; KEGG R00156; MetaNetX MNXR188501

32. 2'-deoxyuridine 5'-diphosphate:oxidized-thioredoxin 2'-oxidoreductase (R02018), EC 1.17.4.1
   Uridine diphosphate + Thioredoxin => H2O, water + dUDP + Thioredoxin disulfide  (chloroplast)
   KEGG R02018; MetaNetX MNXR146333
   Note: Evidence and GPR from Uniprot or BRENDA

Genes: LOC115710333, LOC115714382, lcl_NC_044373.1_prot_XP_030498926.1_1817, AT3G18680, UKL2, UK/UPRT1, NDPK3, NDPK2, AT4G23900, A0A699GDF5, UPP, PYD1, GRMZM2G044819_T01.CDS, GRMZM2G044819_T02.CDS, GRMZM2G044819_T03.CDS, GRMZM2G175867_T02.CDS, GRMZM2G127230_T02.CDS, GRMZM2G110408_T01.CDS, GRMZM2G162529_T01.CDS, GRMZM2G460396_T01.CDS, GRMZM2G373175_T01.CDS, GRMZM5G866100_T01.CDS, GRMZM2G116634_T01.CDS, GRMZM2G448389_T01.CDS, GRMZM2G113093_T02.CDS, GRMZM2G035338_T02.CDS, GRMZM2G432390_T01.CDS, GRMZM2G113093_T01.CDS, GRMZM2G320325_T02.CDS, GRMZM2G162800_T01.CDS, GRMZM2G163193_T01.CDS, GRMZM2G163193_T04.CDS, GRMZM2G126361_T01.CDS, GRMZM2G373175_T02.CDS, GRMZM2G162800_T02.CDS, GRMZM2G419806_T02.CDS, GRMZM2G142383_T01.CDS, GRMZM2G111511_T01.CDS, GRMZM2G111511_T02.CDS, GRMZM2G069422_T01.CDS, GRMZM2G111511_T03.CDS, GRMZM2G156158_T01.CDS, GRMZM2G320325_T01.CDS, GRMZM2G164649_T03.CDS, GRMZM2G062854_T01.CDS, GRMZM2G320325_T03.CDS, GRMZM2G162968_T01.CDS, GRMZM2G016602_T03.CDS, GRMZM2G087598_T02.CDS, GRMZM2G043453_T02.CDS, GRMZM2G016602_T02.CDS, GRMZM2G389118_T01.CDS, GRMZM2G387383_T01.CDS, GRMZM2G156158_T02.CDS, GRMZM2G175867_T01.CDS, GRMZM5G868168_T03.CDS, GRMZM2G177070_T01.CDS, GRMZM2G113056_T02.CDS, GRMZM2G069422_T02.CDS, GRMZM2G130121_T01.CDS, GRMZM2G072865_T06.CDS, GRMZM2G448142_T01.CDS, GRMZM2G072865_T02.CDS, GRMZM2G385622_T01.CDS, GRMZM2G158024_T02.CDS, GRMZM2G463280_T01.CDS, GRMZM2G156158_T03.CDS, GRMZM2G127230_T01.CDS, GRMZM2G111511_T04.CDS, GRMZM2G463280_T02.CDS, GRMZM2G074103_T02.CDS, GRMZM2G149567_T02.CDS, GRMZM2G058954_T01.CDS, GRMZM5G868168_T01.CDS, GRMZM2G142383_T02.CDS, GRMZM2G074103_T01.CDS, GRMZM2G003984_T01.CDS, GRMZM2G164649_T04.CDS, GRMZM2G351125_T01.CDS, GRMZM2G072865_T04.CDS, GRMZM2G164649_T02.CDS, GRMZM2G009443_T01.CDS, GRMZM2G156069_T01.CDS, GRMZM2G074103_T03.CDS, GRMZM2G074103_T04.CDS, GRMZM2G123922_T01.CDS, GRMZM2G172230_T01.CDS, GRMZM2G158024_T01.CDS, GRMZM2G001084_T01.CDS, GRMZM2G111511_T05.CDS, GRMZM2G016602_T01.CDS, GRMZM2G163193_T02.CDS, GRMZM2G128434_T01.CDS, GRMZM2G448142_T03.CDS, GRMZM2G113056_T01.CDS, GRMZM2G119345_T02.CDS, GRMZM2G164649_T01.CDS, GRMZM2G004040_T01.CDS, GRMZM2G072865_T01.CDS, GRMZM2G162529_T02.CDS, GRMZM2G087598_T03.CDS, GRMZM2G419806_T03.CDS, GRMZM2G126361_T02.CDS, GRMZM2G110408_T02.CDS, GRMZM2G164835_T01.CDS, GRMZM2G072865_T03.CDS, GRMZM2G399212_T01.CDS, GRMZM2G110408_T03.CDS, GRMZM5G868168_T04.CDS, GRMZM2G035338_T01.CDS, GRMZM2G026024_T01.CDS, GRMZM2G048836_T01.CDS, GRMZM2G016602_T04.CDS, GRMZM2G011319_T01.CDS, GRMZM2G348956_T01.CDS, GRMZM2G147819_T01.CDS, GRMZM2G126361_T03.CDS, GRMZM2G444034_T01.CDS, GRMZM2G077361_T01.CDS, GRMZM5G868168_T02.CDS, GRMZM2G162800_T03.CDS, GRMZM2G448142_T02.CDS, GRMZM2G149567_T01.CDS, GRMZM2G419806_T01.CDS, GRMZM2G163193_T03.CDS, GRMZM2G119345_T01.CDS, GRMZM2G011319_T02.CDS, GRMZM2G302233_T01.CDS, GRMZM2G162282_T01.CDS, GRMZM5G808402_T01.CDS, GRMZM2G105570_T01.CDS, GRMZM2G116634_T02.CDS, GRMZM2G072865_T05.CDS, GRMZM2G043453_T01.CDS, GRMZM2G087598_T01.CDS, GRMZM2G026024_T02.CDS, GRMZM2G003109_T01.CDS, GRMZM2G161337_T02.CDS, GRMZM2G161337_T01.CDS, GRMZM2G161337_T03.CDS, AC206201.3_FGT004.CDS, Potri.006G150600, Potri.018G066400, Potri.004G151600, Potri.004G152100, Potri.013G154200, Potri.009G048600, Potri.002G014366, Potri.005G199300, Potri.002G014432, Potri.005G247000, Potri.001G254001, Potri.012G097800, Potri.015G096400